Ruminococcus (TobyL98/RP2_gutFBA): CoA synthesis
Organism: Mediterraneibacter gnavus ATCC 29149
8 reactions and 5 genes.

reaction | equation | compartment | EC | gene rule | PMID
ACPS1: acyl-carrier protein synthase | CoA + apoprotein -> H+ + acyl carrier protein + adenosine 3',5'-bismonophosphate(4-) | cytosol | 2.7.8.7 | - | -
DPRr: 2 dehydropantoate 2 reductase | H+ + NADPH + 2-Dehydropantoate <-> NADP+ + (R)-Pantoate | cytosol | - | 411470.6.peg.1748 | -
PNTK: pantothenate kinase | ATP + (R)-Pantothenate -> H+ + ADP + D-4'-Phosphopantothenate | cytosol | 2.7.1.33 | 411470.6.peg.2592 | -
PPNCL3: phosphopantothenate-cysteine ligase | ATP + L-cysteine + D-4'-Phosphopantothenate -> H+ + AMP + Diphosphate + N-((R)-4-Phosphopantothenoyl)-L-cysteine | cytosol | 6.3.2, 6.3.2.5 | 411470.6.peg.2594 | -
PPCDC: phosphopantothenoylcysteine decarboxylase | H+ + N-((R)-4-Phosphopantothenoyl)-L-cysteine -> CO2 + Pantetheine 4'-phosphate | cytosol | 4.1.1.36 | 411470.6.peg.2594 | -
PTPAT: Phosphopantetheine adenylyltransferase (EC 2.7.7.3) | H+ + ATP + Pantetheine 4'-phosphate -> Diphosphate + Dephospho-CoA | cytosol | - | 411470.6.peg.2166 | -
DPCOAK: dephospho-CoA kinase | ATP + Dephospho-CoA -> H+ + CoA + ADP | cytosol | 2.7.1.24 | 411470.6.peg.431 | -
r0671: (R)-4-Phosphopantothenate:L-cysteine ligase EC:6.3.2.5 | CTP + L-cysteine + D-4'-Phosphopantothenate -> H+ + Diphosphate + CMP + N-((R)-4-Phosphopantothenoyl)-L-cysteine | cytosol | - | 411470.6.peg.2594 | -

Genes: 411470.6.peg.431, 411470.6.peg.1748, 411470.6.peg.2592, 411470.6.peg.2594, 411470.6.peg.2166